ETC Rxns in Homo sapiens (part 2 of 3)
Subsystem of Model Exported from COBRA Toolbox (esig626/Metabolic_Networks), a genome-scale metabolic model of Homo sapiens. It holds 10 reactions and 101 genes.

reaction | equation | compartment | EC | gene rule | PMID
(continued) (ATP5MG and NSF and ATP5MC1 and ATP5PD and ATP5PF and ATP5MF and ATP5ME and ATP5PB) or (ATP5MG and NSF and ATP5MC1 and ATP5MF and ATP5PD and ATP5PF and ATP5ME and ATP5PB) or (ATP5MG and NSF and ATP5PD and ATP5PF and ATP5MC2 and ATP5PB and ATP5MF and ATP5ME) or (NSF and ATP5MF and ATP5PB and ATP5PD and ATP5PF and ATP5ME and ATP5MC3 and ATP5MG) or (ATP5MG and ATP5MC2 and NSF and ATP5PD and ATP5MF and ATP5PB and ATP5PF and ATP5ME) or (NSF and ATP5MF and ATP5PB and ATP5PD and ATP5ME and ATP5MC3 and ATP5MG and ATP5PF) or (ATP5MC2 and NSF and ATP5PB and ATP5PD and ATP5ME and ATP5MG and ATP5MF and ATP5PF) or (ATP5MC3 and NSF and ATP5MF and ATP5PB and ATP5PD and ATP5ME and ATP5MG and ATP5PF) or (NSF and ATP5PD and ATP5PF and ATP5ME and ATP5MC3 and ATP5PB and ATP5MG and ATP5MF) or (NSF and ATP5PB and ATP5PF and ATP5PD and ATP5ME and ATP5MC3 and ATP5MG and ATP5MF) or (ATP5MG and NSF and ATP5PD and ATP5MF and ATP5PB and ATP5PF and ATP5MC1 and ATP5ME) or (NSF and ATP5MF and ATP5PB and ATP5PD and ATP5MC1 and ATP5ME and ATP5MG and ATP5PF) or (NSF and ATP5MF and ATP5PB and ATP5PD and ATP5ME and ATP5MG and ATP5PF and ATP5MC3) or (ATP5MG and NSF and ATP5PD and ATP5PF and ATP5MC2 and ATP5MF and ATP5ME and ATP5PB) or (ATP5MG and NSF and ATP5MC1 and ATP5MF and ATP5PB and ATP5PD and ATP5PF and ATP5ME) or (ATP5MG and ATP5MC2 and NSF and ATP5PD and ATP5PF and ATP5MF and ATP5ME and ATP5PB) or (NSF and ATP5PB and ATP5PD and ATP5PF and ATP5ME and ATP5MG and ATP5MC2 and ATP5MF) or (ATP5MG and NSF and ATP5PD and ATP5MF and ATP5PF and ATP5MC2 and ATP5PB and ATP5ME) or (ATP5MC3 and NSF and ATP5PD and ATP5ME and ATP5PB and ATP5MG and ATP5MF and ATP5PF) or (ATP5MG and ATP5MC2 and NSF and ATP5PD and ATP5MF and ATP5PF and ATP5PB and ATP5ME) or (NSF and ATP5PB and ATP5PD and ATP5ME and ATP5MG and ATP5MF and ATP5MC3 and ATP5PF) or (ATP5MC2 and NSF and ATP5PB and ATP5PD and ATP5PF and ATP5ME and ATP5MG and ATP5MF) or (ATP5MG and NSF and ATP5PD and ATP5MF and ATP5PF and ATP5MC3 and ATP5ME and ATP5PB) or (NSF and ATP5PB and ATP5PD and ATP5ME and ATP5MG and ATP5PF and ATP5MC3 and ATP5MF) or (ATP5MG and NSF and ATP5PD and ATP5MF and ATP5PB and ATP5PF and ATP5ME and ATP5MC3) or (ATP5MG and NSF and ATP5PD and ATP5MF and ATP5PB and ATP5PF and ATP5ME and ATP5MC3) or (ATP5MC3 and NSF and ATP5PB and ATP5PD and ATP5ME and ATP5MG and ATP5PF and ATP5MF) or (ATP5MC3 and ATP5MG and NSF and ATP5PD and ATP5MF and ATP5PB and ATP5PF and ATP5ME) or (NSF and ATP5PB and ATP5PD and ATP5MC1 and ATP5ME and ATP5MG and ATP5MF and ATP5PF) or (ATP5MG and NSF and ATP5PD and ATP5MF and ATP5MC3 and ATP5PF and ATP5ME and ATP5PB) or (NSF and ATP5PD and ATP5PF and ATP5ME and ATP5MC3 and ATP5PB and ATP5MG and ATP5MF) or (ATP5MG and NSF and ATP5PD and ATP5MF and ATP5PB and ATP5MC3 and ATP5PF and ATP5ME) or (ATP5MG and NSF and ATP5PD and ATP5PF and ATP5MF and ATP5ME and ATP5MC3 and ATP5PB) or (NSF and ATP5PB and ATP5PD and ATP5ME and ATP5MC3 and ATP5MG and ATP5MF and ATP5PF) or (ATP5MG and ATP5MC2 and NSF and ATP5PD and ATP5PB and ATP5PF and ATP5MF and ATP5ME) or (NSF and ATP5PF and ATP5PB and ATP5PD and ATP5MC1 and ATP5ME and ATP5MG and ATP5MF) or (ATP5MC3 and NSF and ATP5PD and ATP5PF and ATP5ME and ATP5PB and ATP5MG and ATP5MF) or (ATP5MG and ATP5MC2 and NSF and ATP5PD and ATP5MF and ATP5PF and ATP5ME and ATP5PB) or (ATP5MG and NSF and ATP5PD and ATP5PB and ATP5MF and ATP5MC3 and ATP5PF and ATP5ME) or (ATP5MG and NSF and ATP5PD and ATP5MF and ATP5PB and ATP5PF and ATP5MC3 and ATP5ME) or (NSF and ATP5PB and ATP5PD and ATP5PF and ATP5ME and ATP5MG and ATP5MC2 and ATP5MF) or (ATP5MG and NSF and ATP5PD and ATP5PB and ATP5MF and ATP5MC2 and ATP5PF and ATP5ME) or (ATP5MC3 and ATP5MG and NSF and ATP5PD and ATP5MF and ATP5PF and ATP5ME and ATP5PB) or (NSF and ATP5MF and ATP5PD and ATP5ME and ATP5PB and ATP5MG and ATP5MC2 and ATP5PF) or (NSF and ATP5PB and ATP5PD and ATP5PF and ATP5MC1 and ATP5ME and ATP5MG and ATP5MF) or (ATP5MC2 and NSF and ATP5MF and ATP5PB and ATP5PD and ATP5ME and ATP5MG and ATP5PF) or (ATP5MC3 and ATP5MG and NSF and ATP5PD and ATP5PB and ATP5PF and ATP5MF and ATP5ME) or (ATP5MC3 and ATP5MG and NSF and ATP5PD and ATP5MF and ATP5PF and ATP5ME and ATP5PB) or (ATP5MG and NSF and ATP5PD and ATP5PB and ATP5MF and ATP5MC1 and ATP5PF and ATP5ME) or (ATP5MG and NSF and ATP5PD and ATP5MF and ATP5MC2 and ATP5PB and ATP5PF and ATP5ME) or (ATP5MG and NSF and ATP5MC1 and ATP5PD and ATP5PB and ATP5MF and ATP5PF and ATP5ME) or (ATP5MC3 and ATP5MG and NSF and ATP5PD and ATP5MF and ATP5PB and ATP5PF and ATP5ME) or (ATP5MG and NSF and ATP5MC1 and ATP5PD and ATP5MF and ATP5PB and ATP5PF and ATP5ME) or (ATP5MG and NSF and ATP5PD and ATP5MF and ATP5PB and ATP5PF and ATP5MC1 and ATP5ME) or (ATP5MG and NSF and ATP5PD and ATP5MF and ATP5PF and ATP5ME and ATP5MC3 and ATP5PB) or (ATP5MC2 and NSF and ATP5PB and ATP5PD and ATP5PF and ATP5ME and ATP5MG and ATP5MF) or (ATP5MG and NSF and ATP5MC1 and ATP5PD and ATP5PB and ATP5MF and ATP5PF and ATP5ME) or (NSF and ATP5MF and ATP5PB and ATP5PD and ATP5ME and ATP5MC3 and ATP5MG and ATP5PF) or (NSF and ATP5PB and ATP5PD and ATP5ME and ATP5MC3 and ATP5MG and ATP5PF and ATP5MF) or (ATP5MG and NSF and ATP5MC1 and ATP5PB and ATP5PD and ATP5PF and ATP5MF and ATP5ME) or (ATP5MC3 and ATP5MG and NSF and ATP5PD and ATP5PB and ATP5PF and ATP5MF and ATP5ME) or (ATP5MG and NSF and ATP5PD and ATP5MF and ATP5PF and ATP5MC1 and ATP5ME and ATP5PB) or (ATP5MG and NSF and ATP5MC1 and ATP5PB and ATP5MF and ATP5PD and ATP5PF and ATP5ME) or (ATP5MC3 and NSF and ATP5MF and ATP5PD and ATP5PF and ATP5ME and ATP5PB and ATP5MG) or (ATP5MG and NSF and ATP5PD and ATP5PB and ATP5PF and ATP5MF and ATP5MC3 and ATP5ME) or (ATP5MG and NSF and ATP5PD and ATP5MF and ATP5PF and ATP5MC1 and ATP5ME and ATP5PB) or (ATP5MG and NSF and ATP5PD and ATP5PB and ATP5MF and ATP5PF and ATP5ME and ATP5MC3) or (ATP5MG and NSF and ATP5PD and ATP5MF and ATP5MC2 and ATP5PF and ATP5ME and ATP5PB) or (NSF and ATP5PB and ATP5PD and ATP5ME and ATP5MG and ATP5MC2 and ATP5MF and ATP5PF) or (NSF and ATP5MF and ATP5PB and ATP5PD and ATP5PF and ATP5ME and ATP5MG and ATP5MC3) or (ATP5MG and NSF and ATP5PD and ATP5PB and ATP5MF and ATP5MC2 and ATP5PF and ATP5ME) or (ATP5MC2 and NSF and ATP5MF and ATP5PB and ATP5PD and ATP5PF and ATP5ME and ATP5MG) or (NSF and ATP5MF and ATP5PB and ATP5PD and ATP5MC1 and ATP5ME and ATP5MG and ATP5PF) or (NSF and ATP5MF and ATP5PF and ATP5PD and ATP5ME and ATP5PB and ATP5MG and ATP5MC2) or (ATP5MG and NSF and ATP5MC1 and ATP5PD and ATP5MF and ATP5PF and ATP5ME and ATP5PB) or (ATP5MG and NSF and ATP5MC1 and ATP5PD and ATP5PF and ATP5MF and ATP5ME and ATP5PB) or (ATP5MG and NSF and ATP5PD and ATP5PF and ATP5MF and ATP5MC1 and ATP5ME and ATP5PB) or (ATP5MG and NSF and ATP5PD and ATP5MF and ATP5MC1 and ATP5PF and ATP5ME and ATP5PB) or (ATP5MG and NSF and ATP5MC1 and ATP5PD and ATP5PF and ATP5MF and ATP5ME and ATP5PB) or (ATP5MC2 and NSF and ATP5PD and ATP5ME and ATP5PB and ATP5MG and ATP5PF and ATP5MF) or (ATP5MG and NSF and ATP5PD and ATP5MF and ATP5PB and ATP5MC1 and ATP5PF and ATP5ME) or (NSF and ATP5PD and ATP5ME and ATP5MC3 and ATP5PB and ATP5MG and ATP5MF and ATP5PF) or (ATP5MG and NSF and ATP5PD and ATP5MF and ATP5PB and ATP5PF and ATP5MC3 and ATP5ME) or (ATP5MG and ATP5MC2 and NSF and ATP5PD and ATP5PB and ATP5MF and ATP5PF and ATP5ME) or (ATP5MG and NSF and ATP5PD and ATP5PB and ATP5MF and ATP5PF and ATP5MC3 and ATP5ME) or (ATP5MG and NSF and ATP5PD and ATP5PF and ATP5MF and ATP5MC3 and ATP5ME and ATP5PB) or (ATP5MG and ATP5MC2 and NSF and ATP5PD and ATP5MF and ATP5PB and ATP5PF and ATP5ME) or (ATP5MC3 and NSF and ATP5MF and ATP5PB and ATP5PD and ATP5PF and ATP5ME and ATP5MG) or (ATP5MG and NSF and ATP5PD and ATP5PB and ATP5PF and ATP5MF and ATP5ME and ATP5MC3) or (ATP5MC3 and NSF and ATP5PB and ATP5PD and ATP5ME and ATP5MG and ATP5MF and ATP5PF) or (ATP5MC3 and ATP5MG and NSF and ATP5PD and ATP5MF and ATP5PB and ATP5PF and ATP5ME) or (ATP5MC2 and NSF and ATP5PD and ATP5ME and ATP5PB and ATP5MG and ATP5MF and ATP5PF) or (NSF and ATP5PB and ATP5PD and ATP5MC1 and ATP5ME and ATP5MG and ATP5PF and ATP5MF) or (NSF and ATP5MF and ATP5PD and ATP5ME and ATP5MC3 and ATP5PB and ATP5MG and ATP5PF) or (ATP5MG and NSF and ATP5PD and ATP5MC2 and ATP5MF and ATP5PF and ATP5ME and ATP5PB) or (NSF and ATP5PF and ATP5PB and ATP5PD and ATP5ME and ATP5MG and ATP5MC3 and ATP5MF) or (ATP5MG and NSF and ATP5PD and ATP5PB and ATP5PF and ATP5MC2 and ATP5MF and ATP5ME) or (ATP5MC3 and ATP5MG and NSF and ATP5PD and ATP5MF and ATP5PF and ATP5ME and ATP5PB) or (ATP5MG and NSF and ATP5MC1 and ATP5MF and ATP5PB and ATP5PD and ATP5PF and ATP5ME) or (ATP5MC3 and ATP5MG and NSF and ATP5PD and ATP5MF and ATP5PF and ATP5ME and ATP5PB) or (ATP5MC3 and NSF and ATP5MF and ATP5PD and ATP5ME and ATP5PB and ATP5MG and ATP5PF) or (ATP5MG and ATP5MC2 and NSF and ATP5PD and ATP5PB and ATP5MF and ATP5PF and ATP5ME) or (NSF and ATP5MF and ATP5PD and ATP5ME and ATP5MC3 and ATP5PB and ATP5MG and ATP5PF) or (NSF and ATP5MF and ATP5PD and ATP5MC1 and ATP5ME and ATP5PB and ATP5MG and ATP5PF) or (NSF and ATP5MF and ATP5PD and ATP5MC1 and ATP5ME and ATP5PB and ATP5MG and ATP5PF) or (NSF and ATP5PB and ATP5PD and ATP5ME and ATP5MG and ATP5MF and ATP5MC3 and ATP5PF) or (ATP5MG and NSF and ATP5PD and ATP5MF and ATP5PF and ATP5PB and ATP5ME and ATP5MC3) or (ATP5MG and NSF and ATP5PD and ATP5MF and ATP5PB and ATP5PF and ATP5ME and ATP5MC3) or (ATP5MG and NSF and ATP5PD and ATP5PB and ATP5MF and ATP5PF and ATP5ME and ATP5MC3) or (NSF and ATP5PB and ATP5PD and ATP5MC1 and ATP5ME and ATP5MG and ATP5MF and ATP5PF) or (ATP5MG and NSF and ATP5MC1 and ATP5PD and ATP5PB and ATP5PF and ATP5MF and ATP5ME) or (ATP5MC2 and NSF and ATP5MF and ATP5PD and ATP5ME and ATP5PB and ATP5MG and ATP5PF) or (NSF and ATP5PB and ATP5PD and ATP5ME and ATP5MC3 and ATP5MG and ATP5MF and ATP5PF) or (ATP5MG and NSF and ATP5PD and ATP5PF and ATP5MF and ATP5PB and ATP5MC1 and ATP5ME) or (NSF and ATP5PB and ATP5PD and ATP5PF and ATP5ME and ATP5MC3 and ATP5MG and ATP5MF) or (NSF and ATP5PD and ATP5ME and ATP5PB and ATP5MG and ATP5MC2 and ATP5MF and ATP5PF) or (NSF and ATP5MF and ATP5PB and ATP5PD and ATP5ME and ATP5MG and ATP5PF and ATP5MC3) or (ATP5MG and ATP5MC2 and NSF and ATP5PD and ATP5MF and ATP5PF and ATP5ME and ATP5PB) or (ATP5MG and NSF and ATP5PD and ATP5PF and ATP5MF and ATP5MC2 and ATP5ME and ATP5PB) or (NSF and ATP5PB and ATP5PD and ATP5MC1 and ATP5ME and ATP5MG and ATP5MF and ATP5PF) or (NSF and ATP5MF and ATP5PB and ATP5PD and ATP5PF and ATP5ME and ATP5MG and ATP5MC2) or (ATP5MG and NSF and ATP5PD and ATP5MF and ATP5PB and ATP5MC3 and ATP5PF and ATP5ME) or (ATP5MC3 and NSF and ATP5PD and ATP5PF and ATP5ME and ATP5PB and ATP5MG and ATP5MF) or (NSF and ATP5MF and ATP5PB and ATP5PD and ATP5PF and ATP5ME and ATP5MC3 and ATP5MG) or (NSF and ATP5MF and ATP5PD and ATP5ME and ATP5PB and ATP5MG and ATP5MC2 and ATP5PF) or (ATP5MG and NSF and ATP5MC1 and ATP5MF and ATP5PD and ATP5PF and ATP5ME and ATP5PB) or (ATP5MG and ATP5MC2 and NSF and ATP5PD and ATP5MF and ATP5PB and ATP5PF and ATP5ME) or (ATP5MG and NSF and ATP5PD and ATP5PB and ATP5MF and ATP5MC3 and ATP5PF and ATP5ME) or (ATP5MG and ATP5MC2 and NSF and ATP5PD and ATP5PB and ATP5PF and ATP5MF and ATP5ME) or (ATP5MC3 and NSF and ATP5PB and ATP5PD and ATP5ME and ATP5MG and ATP5MF and ATP5PF) or (ATP5MG and NSF and ATP5MC1 and ATP5PD and ATP5PB and ATP5MF and ATP5PF and ATP5ME) or (ATP5MG and NSF and ATP5MC1 and ATP5PD and ATP5MF and ATP5PB and ATP5PF and ATP5ME) or (ATP5MG and NSF and ATP5MC1 and ATP5PB and ATP5MF and ATP5PD and ATP5PF and ATP5ME) or (ATP5MG and NSF and ATP5PD and ATP5PB and ATP5MC2 and ATP5PF and ATP5MF and ATP5ME) or (NSF and ATP5PB and ATP5PF and ATP5PD and ATP5ME and ATP5MG and ATP5MC2 and ATP5MF) or (ATP5MC3 and ATP5MG and NSF and ATP5PD and ATP5MF and ATP5PF and ATP5ME and ATP5PB) or (ATP5MC3 and ATP5MG and NSF and ATP5PD and ATP5PB and ATP5MF and ATP5PF and ATP5ME) or (ATP5MG and NSF and ATP5PD and ATP5PF and ATP5PB and ATP5MF and ATP5ME and ATP5MC3) or (ATP5MC2 and NSF and ATP5PF and ATP5PB and ATP5PD and ATP5ME and ATP5MG and ATP5MF) or (NSF and ATP5MF and ATP5PD and ATP5MC1 and ATP5ME and ATP5PB and ATP5MG and ATP5PF) or (ATP5MG and NSF and ATP5MC1 and ATP5MF and ATP5PF and ATP5PB and ATP5PD and ATP5ME) or (NSF and ATP5PF and ATP5PB and ATP5PD and ATP5ME and ATP5MG and ATP5MC2 and ATP5MF) or (ATP5MG and NSF and ATP5MC1 and ATP5PD and ATP5MF and ATP5PF and ATP5ME and ATP5PB) or (ATP5MG and NSF and ATP5PD and ATP5PF and ATP5PB and ATP5MF and ATP5MC1 and ATP5ME) or (ATP5MG and NSF and ATP5MC1 and ATP5PD and ATP5MF and ATP5PB and ATP5PF and ATP5ME) or (ATP5MC3 and ATP5MG and NSF and ATP5PD and ATP5MF and ATP5PF and ATP5ME and ATP5PB) or (ATP5MC3 and ATP5MG and NSF and ATP5PD and ATP5PB and ATP5MF and ATP5PF and ATP5ME) or (ATP5MG and NSF and ATP5PD and ATP5PF and ATP5MF and ATP5MC3 and ATP5ME and ATP5PB) or (NSF and ATP5PB and ATP5PD and ATP5ME and ATP5MC3 and ATP5MG and ATP5MF and ATP5PF) or (ATP5MG and NSF and ATP5PD and ATP5MF and ATP5MC2 and ATP5PF and ATP5ME and ATP5PB) or (ATP5MG and NSF and ATP5MC1 and ATP5PD and ATP5MF and ATP5PB and ATP5PF and ATP5ME) or (ATP5MG and NSF and ATP5MC1 and ATP5PB and ATP5PD and ATP5MF and ATP5PF and ATP5ME) or (ATP5MG and NSF and ATP5PD and ATP5MF and ATP5PF and ATP5ME and ATP5MC3 and ATP5PB) or (ATP5MC3 and ATP5MG and NSF and ATP5PD and ATP5MF and ATP5PF and ATP5ME and ATP5PB) or (ATP5MC2 and NSF and ATP5MF and ATP5PB and ATP5PD and ATP5ME and ATP5MG and ATP5PF) or (NSF and ATP5PD and ATP5ME and ATP5PB and ATP5MG and ATP5MC2 and ATP5PF and ATP5MF) or (ATP5MG and NSF and ATP5PD and ATP5MF and ATP5PF and ATP5MC1 and ATP5ME and ATP5PB) or (ATP5MG and NSF and ATP5MC1 and ATP5PD and ATP5MF and ATP5PF and ATP5ME and ATP5PB) or (ATP5MG and NSF and ATP5PD and ATP5MF and ATP5PF and ATP5ME and ATP5MC3 and ATP5PB) or (ATP5MG and NSF and ATP5PD and ATP5MC2 and ATP5PB and ATP5MF and ATP5PF and ATP5ME) or (ATP5MC3 and NSF and ATP5PB and ATP5PF and ATP5PD and ATP5ME and ATP5MG and ATP5MF) or (ATP5MG and NSF and ATP5MC1 and ATP5PD and ATP5MF and ATP5PF and ATP5ME and ATP5PB) or (ATP5MC3 and NSF and ATP5PB and ATP5PD and ATP5PF and ATP5ME and ATP5MG and ATP5MF) or (ATP5MC2 and NSF and ATP5PD and ATP5ME and ATP5PB and ATP5MG and ATP5PF and ATP5MF) or (ATP5MG and NSF and ATP5PD and ATP5MF and ATP5PB and ATP5PF and ATP5ME and ATP5MC3) or (ATP5MG and NSF and ATP5PD and ATP5MF and ATP5MC2 and ATP5PF and ATP5ME and ATP5PB) or (ATP5MG and ATP5MC2 and NSF and ATP5PD and ATP5MF and ATP5PF and ATP5ME and ATP5PB) or (ATP5MG and NSF and ATP5PD and ATP5MF and ATP5PB and ATP5PF and ATP5MC1 and ATP5ME) or (NSF and ATP5PB and ATP5PD and ATP5PF and ATP5ME and ATP5MG and ATP5MF and ATP5MC3) or (ATP5MG and NSF and ATP5PD and ATP5PB and ATP5MF and ATP5PF and ATP5ME and ATP5MC3) or (ATP5MC2 and NSF and ATP5PF and ATP5PD and ATP5ME and ATP5PB and ATP5MG and ATP5MF) or (NSF and ATP5PB and ATP5PD and ATP5ME and ATP5MC3 and ATP5MG and ATP5PF and ATP5MF) or (ATP5MG and ATP5MC2 and NSF and ATP5PD and ATP5PB and ATP5MF and ATP5PF and ATP5ME) or (ATP5MG and ATP5MC2 and NSF and ATP5PD and ATP5MF and ATP5PB and ATP5PF and ATP5ME) or (ATP5MG and NSF and ATP5PD and ATP5PF and ATP5MF and ATP5MC1 and ATP5ME and ATP5PB) or (ATP5MG and NSF and ATP5MC1 and ATP5PD and ATP5MF and ATP5PF and ATP5ME and ATP5PB) or (ATP5MG and NSF and ATP5MC1 and ATP5MF and ATP5PB and ATP5PD and ATP5PF and ATP5ME) or (NSF and ATP5PB and ATP5PD and ATP5ME and ATP5MG and ATP5PF and ATP5MC3 and ATP5MF) or (ATP5MG and NSF and ATP5MC1 and ATP5PD and ATP5MF and ATP5PB and ATP5PF and ATP5ME) or (NSF and ATP5PD and ATP5ME and ATP5PB and ATP5MG and ATP5MC2 and ATP5PF and ATP5MF) or (ATP5MC3 and ATP5MG and NSF and ATP5PD and ATP5PF and ATP5PB and ATP5MF and ATP5ME) or (ATP5MG and NSF and ATP5MC1 and ATP5PB and ATP5MF and ATP5PD and ATP5PF and ATP5ME) or (NSF and ATP5PB and ATP5PD and ATP5PF and ATP5ME and ATP5MC3 and ATP5MG and ATP5MF) or (NSF and ATP5PF and ATP5PB and ATP5PD and ATP5MC1 and ATP5ME and ATP5MG and ATP5MF) or (ATP5MG and NSF and ATP5PD and ATP5MF and ATP5PB and ATP5PF and ATP5MC2 and ATP5ME) or (ATP5MG and NSF and ATP5PD and ATP5PF and ATP5MF and ATP5PB and ATP5MC3 and ATP5ME) or (ATP5MG and NSF and ATP5PD and ATP5MF and ATP5PB and ATP5PF and ATP5MC3 and ATP5ME) or (NSF and ATP5PD and ATP5PF and ATP5ME and ATP5PB and ATP5MG and ATP5MF and ATP5MC3) or (NSF and ATP5MF and ATP5PD and ATP5ME and ATP5PB and ATP5MG and ATP5MC2 and ATP5PF) or (NSF and ATP5MF and ATP5PF and ATP5PB and ATP5PD and ATP5ME and ATP5MG and ATP5MC3) or (NSF and ATP5PB and ATP5PD and ATP5ME and ATP5MG and ATP5MC2 and ATP5PF and ATP5MF) or (ATP5MC2 and NSF and ATP5MF and ATP5PB and ATP5PD and ATP5ME and ATP5MG and ATP5PF) or (ATP5MC3 and NSF and ATP5PB and ATP5PF and ATP5PD and ATP5ME and ATP5MG and ATP5MF) or (NSF and ATP5PB and ATP5PD and ATP5MC1 and ATP5ME and ATP5MG and ATP5MF and ATP5PF) or (ATP5MG and NSF and ATP5PD and ATP5PB and ATP5PF and ATP5MF and ATP5MC1 and ATP5ME) or (NSF and ATP5PB and ATP5PD and ATP5ME and ATP5MG and ATP5MC2 and ATP5MF and ATP5PF) or (NSF and ATP5MF and ATP5PB and ATP5PD and ATP5MC1 and ATP5ME and ATP5MG and ATP5PF) or (ATP5MG and NSF and ATP5PD and ATP5MF and ATP5PF and ATP5MC3 and ATP5ME and ATP5PB) or (NSF and ATP5PD and ATP5ME and ATP5PB and ATP5MG and ATP5MC2 and ATP5MF and ATP5PF) or (ATP5MG and NSF and ATP5PD and ATP5PB and ATP5PF and ATP5MF and ATP5MC1 and ATP5ME) or (ATP5MG and NSF and ATP5MC1 and ATP5MF and ATP5PB and ATP5PD and ATP5PF and ATP5ME) or (NSF and ATP5MF and ATP5PB and ATP5PD and ATP5ME and ATP5MG and ATP5PF and ATP5MC3) or (NSF and ATP5PB and ATP5PD and ATP5MC1 and ATP5ME and ATP5MG and ATP5MF and ATP5PF) or (ATP5MG and NSF and ATP5MC1 and ATP5MF and ATP5PF and ATP5PD and ATP5ME and ATP5PB) or (ATP5MG and NSF and ATP5PD and ATP5PB and ATP5MC2 and ATP5MF and ATP5PF and ATP5ME) or (NSF and ATP5PB and ATP5PD and ATP5PF and ATP5ME and ATP5MG and ATP5MF and ATP5MC3) or (ATP5MC2 and NSF and ATP5PF and ATP5PD and ATP5ME and ATP5PB and ATP5MG and ATP5MF) or (ATP5MG and NSF and ATP5MC1 and ATP5MF and ATP5PB and ATP5PD and ATP5PF and ATP5ME) or (NSF and ATP5PB and ATP5PD and ATP5ME and ATP5MC3 and ATP5MG and ATP5MF and ATP5PF) or (NSF and ATP5PB and ATP5PD and ATP5MC1 and ATP5ME and ATP5MG and ATP5PF and ATP5MF) or (ATP5MG and NSF and ATP5PD and ATP5MF and ATP5PF and ATP5ME and ATP5MC3 and ATP5PB) or (ATP5MG and NSF and ATP5PD and ATP5MC2 and ATP5MF and ATP5PF and ATP5ME and ATP5PB) or (ATP5MG and NSF and ATP5MC1 and ATP5PD and ATP5MF and ATP5PF and ATP5ME and ATP5PB) or (NSF and ATP5PB and ATP5PD and ATP5ME and ATP5MG and ATP5MC2 and ATP5MF and ATP5PF) or (NSF and ATP5MF and ATP5PF and ATP5PD and ATP5ME and ATP5MC3 and ATP5PB and ATP5MG) or (ATP5MC3 and NSF and ATP5PF and ATP5PB and ATP5PD and ATP5ME and ATP5MG and ATP5MF) or (NSF and ATP5PB and ATP5PD and ATP5ME and ATP5MG and ATP5PF and ATP5MC3 and ATP5MF) or (ATP5MC3 and NSF and ATP5PD and ATP5ME and ATP5PB and ATP5MG and ATP5PF and ATP5MF) or (ATP5MG and NSF and ATP5MC1 and ATP5PD and ATP5MF and ATP5PB and ATP5PF and ATP5ME) or (ATP5MG and ATP5MC2 and NSF and ATP5PD and ATP5PB and ATP5MF and ATP5PF and ATP5ME) or (ATP5MG and ATP5MC2 and NSF and ATP5PD and ATP5MF and ATP5PF and ATP5ME and ATP5PB) or (ATP5MC2 and NSF and ATP5PB and ATP5PD and ATP5ME and ATP5MG and ATP5PF and ATP5MF) or (NSF and ATP5MF and ATP5PF and ATP5PD and ATP5MC1 and ATP5ME and ATP5PB and ATP5MG) or (ATP5MG and NSF and ATP5PD and ATP5MF and ATP5PF and ATP5MC3 and ATP5ME and ATP5PB) or (ATP5MG and ATP5MC2 and NSF and ATP5PD and ATP5MF and ATP5PB and ATP5PF and ATP5ME) or (ATP5MG and ATP5MC2 and NSF and ATP5PD and ATP5PB and ATP5PF and ATP5MF and ATP5ME) or (ATP5MC3 and ATP5MG and NSF and ATP5PD and ATP5PB and ATP5MF and ATP5PF and ATP5ME) or (ATP5MC3 and NSF and ATP5MF and ATP5PB and ATP5PD and ATP5ME and ATP5MG and ATP5PF) or (NSF and ATP5PB and ATP5PD and ATP5ME and ATP5MC3 and ATP5MG and ATP5PF and ATP5MF) or (NSF and ATP5PF and ATP5PD and ATP5ME and ATP5PB and ATP5MG and ATP5MC3 and ATP5MF) or (ATP5MC2 and NSF and ATP5PD and ATP5PF and ATP5ME and ATP5PB and ATP5MG and ATP5MF) or (ATP5MG and NSF and ATP5PD and ATP5MF and ATP5PB and ATP5PF and ATP5MC3 and ATP5ME) or (NSF and ATP5MF and ATP5PB and ATP5PF and ATP5PD and ATP5ME and ATP5MG and ATP5MC3) or (NSF and ATP5PD and ATP5ME and ATP5PB and ATP5MG and ATP5PF and ATP5MC3 and ATP5MF) or (ATP5MG and NSF and ATP5PD and ATP5MF and ATP5PB and ATP5MC1 and ATP5PF and ATP5ME) or (ATP5MC2 and NSF and ATP5MF and ATP5PB and ATP5PD and ATP5ME and ATP5MG and ATP5PF) or (ATP5MG and NSF and ATP5PD and ATP5PB and ATP5MF and ATP5PF and ATP5ME and ATP5MC3) or (NSF and ATP5MF and ATP5PB and ATP5PD and ATP5ME and ATP5MG and ATP5MC2 and ATP5PF) or (NSF and ATP5PB and ATP5PD and ATP5ME and ATP5MG and ATP5MC3 and ATP5MF and ATP5PF) or (ATP5MG and NSF and ATP5PD and ATP5MF and ATP5MC2 and ATP5PB and ATP5PF and ATP5ME) or (ATP5MG and NSF and ATP5PD and ATP5PF and ATP5MF and ATP5MC1 and ATP5ME and ATP5PB) or (ATP5MG and NSF and ATP5MC1 and ATP5PD and ATP5PF and ATP5MF and ATP5PB and ATP5ME) or (NSF and ATP5MF and ATP5PD and ATP5PF and ATP5ME and ATP5MC3 and ATP5PB and ATP5MG) or (ATP5MG and NSF and ATP5MC1 and ATP5PD and ATP5MF and ATP5PB and ATP5PF and ATP5ME) or (ATP5MG and NSF and ATP5PD and ATP5MF and ATP5PB and ATP5PF and ATP5ME and ATP5MC3) or (NSF and ATP5PD and ATP5PF and ATP5ME and ATP5PB and ATP5MG and ATP5MC2 and ATP5MF) or (ATP5MC2 and NSF and ATP5MF and ATP5PD and ATP5ME and ATP5PB and ATP5MG and ATP5PF) or (ATP5MG and NSF and ATP5MC1 and ATP5MF and ATP5PB and ATP5PD and ATP5PF and ATP5ME) or (ATP5MC3 and NSF and ATP5PB and ATP5PD and ATP5ME and ATP5MG and ATP5PF and ATP5MF) or (ATP5MG and NSF and ATP5PD and ATP5PB and ATP5MF and ATP5PF and ATP5ME and ATP5MC3) or (ATP5MG and NSF and ATP5PD and ATP5MF and ATP5MC1 and ATP5PF and ATP5ME and ATP5PB) or (ATP5MG and ATP5MC2 and NSF and ATP5PD and ATP5MF and ATP5PB and ATP5PF and ATP5ME) or (ATP5MG and NSF and ATP5PD and ATP5MF and ATP5PF and ATP5ME and ATP5MC3 and ATP5PB) or (ATP5MC2 and NSF and ATP5PB and ATP5PD and ATP5ME and ATP5MG and ATP5MF and ATP5PF) or (ATP5MC3 and NSF and ATP5PB and ATP5PD and ATP5ME and ATP5MG and ATP5MF and ATP5PF) or (ATP5MC3 and NSF and ATP5MF and ATP5PD and ATP5ME and ATP5PB and ATP5MG and ATP5PF) or (ATP5MG and NSF and ATP5MC1 and ATP5PF and ATP5MF and ATP5PB and ATP5PD and ATP5ME) or (ATP5MG and NSF and ATP5MC1 and ATP5MF and ATP5PD and ATP5PF and ATP5ME and ATP5PB) or (NSF and ATP5MF and ATP5PF and ATP5PB and ATP5PD and ATP5ME and ATP5MC3 and ATP5MG) or (ATP5MG and NSF and ATP5MC1 and ATP5PD and ATP5PB and ATP5PF and ATP5MF and ATP5ME) or (NSF and ATP5PF and ATP5PB and ATP5PD and ATP5ME and ATP5MC3 and ATP5MG and ATP5MF) or (ATP5MG and NSF and ATP5PD and ATP5MC2 and ATP5PB and ATP5PF and ATP5MF and ATP5ME) or (ATP5MG and NSF and ATP5PD and ATP5MF and ATP5PB and ATP5PF and ATP5ME and ATP5MC3) or (ATP5MC3 and NSF and ATP5MF and ATP5PB and ATP5PD and ATP5PF and ATP5ME and ATP5MG) or (NSF and ATP5MF and ATP5PB and ATP5PF and ATP5PD and ATP5ME and ATP5MC3 and ATP5MG) or (ATP5MG and NSF and ATP5PD and ATP5MF and ATP5PB and ATP5PF and ATP5MC3 and ATP5ME) or (ATP5MC3 and ATP5MG and NSF and ATP5PD and ATP5PF and ATP5MF and ATP5ME and ATP5PB) or (ATP5MG and NSF and ATP5PD and ATP5PB and ATP5PF and ATP5MF and ATP5MC1 and ATP5ME) or (NSF and ATP5MF and ATP5PB and ATP5PD and ATP5ME and ATP5MG and ATP5PF and ATP5MC3) or (ATP5MG and NSF and ATP5MC1 and ATP5PD and ATP5PB and ATP5PF and ATP5MF and ATP5ME) or (NSF and ATP5PB and ATP5PD and ATP5PF and ATP5ME and ATP5MG and ATP5MC2 and ATP5MF) or (NSF and ATP5PD and ATP5PF and ATP5MC1 and ATP5ME and ATP5PB and ATP5MG and ATP5MF) or (NSF and ATP5PD and ATP5ME and ATP5PB and ATP5MG and ATP5MC2 and ATP5MF and ATP5PF) or (ATP5MC2 and NSF and ATP5PB and ATP5PD and ATP5ME and ATP5MG and ATP5MF and ATP5PF) or (ATP5MC3 and ATP5MG and NSF and ATP5PD and ATP5MF and ATP5PF and ATP5ME and ATP5PB) or (ATP5MG and NSF and ATP5MC1 and ATP5PB and ATP5PF and ATP5MF and ATP5PD and ATP5ME) or (ATP5MG and NSF and ATP5MC1 and ATP5PD and ATP5MF and ATP5PB and ATP5PF and ATP5ME) or (ATP5MG and NSF and ATP5PD and ATP5PB and ATP5PF and ATP5MF and ATP5MC3 and ATP5ME) or (NSF and ATP5PB and ATP5PD and ATP5ME and ATP5MG and ATP5MC2 and ATP5PF and ATP5MF) or (ATP5MG and NSF and ATP5PD and ATP5MF and ATP5MC2 and ATP5PF and ATP5ME and ATP5PB) or (NSF and ATP5MF and ATP5PB and ATP5PD and ATP5ME and ATP5MC3 and ATP5MG and ATP5PF) or (NSF and ATP5MF and ATP5PD and ATP5ME and ATP5MC3 and ATP5PB and ATP5MG and ATP5PF) or (NSF and ATP5MF and ATP5PF and ATP5PD and ATP5ME and ATP5PB and ATP5MG and ATP5MC3) or (ATP5MG and NSF and ATP5PD and ATP5PB and ATP5PF and ATP5MF and ATP5MC2 and ATP5ME) or (ATP5MC3 and NSF and ATP5PD and ATP5ME and ATP5PB and ATP5MG and ATP5MF and ATP5PF) or (ATP5MG and ATP5MC2 and NSF and ATP5PD and ATP5MF and ATP5PB and ATP5PF and ATP5ME) or (NSF and ATP5PB and ATP5PD and ATP5ME and ATP5MC3 and ATP5MG and ATP5MF and ATP5PF) or (ATP5MG and NSF and ATP5PD and ATP5MF and ATP5MC2 and ATP5PB and ATP5PF and ATP5ME) or (ATP5MC3 and ATP5MG and NSF and ATP5PD and ATP5PB and ATP5PF and ATP5MF and ATP5ME) or (ATP5MC3 and ATP5MG and NSF and ATP5PD and ATP5PF and ATP5MF and ATP5ME and ATP5PB) or (ATP5MG and NSF and ATP5PD and ATP5PB and ATP5MF and ATP5PF and ATP5MC1 and ATP5ME) or (NSF and ATP5PB and ATP5PD and ATP5PF and ATP5MC1 and ATP5ME and ATP5MG and ATP5MF) or (ATP5MC2 and NSF and ATP5PD and ATP5ME and ATP5PB and ATP5MG and ATP5MF and ATP5PF) or (ATP5MC2 and NSF and ATP5MF and ATP5PB and ATP5PD and ATP5ME and ATP5MG and ATP5PF) or (ATP5MG and NSF and ATP5PD and ATP5PB and ATP5MF and ATP5MC1 and ATP5PF and ATP5ME) or (ATP5MG and NSF and ATP5MC1 and ATP5MF and ATP5PB and ATP5PF and ATP5PD and ATP5ME) or (ATP5MC3 and ATP5MG and NSF and ATP5PD and ATP5PF and ATP5MF and ATP5PB and ATP5ME) or (NSF and ATP5PB and ATP5PD and ATP5ME and ATP5MG and ATP5MC2 and ATP5MF and ATP5PF) or (ATP5MC3 and ATP5MG and NSF and ATP5PD and ATP5PB and ATP5PF and ATP5MF and ATP5ME) or (ATP5MG and NSF and ATP5PD and ATP5MF and ATP5PF and ATP5ME and ATP5MC3 and ATP5PB) or (NSF and ATP5PB and ATP5PF and ATP5PD and ATP5MC1 and ATP5ME and ATP5MG and ATP5MF) or (ATP5MG and NSF and ATP5MC1 and ATP5PD and ATP5MF and ATP5PF and ATP5ME and ATP5PB) or (ATP5MG and NSF and ATP5PD and ATP5MF and ATP5PB and ATP5PF and ATP5MC1 and ATP5ME) or (NSF and ATP5MF and ATP5PB and ATP5PD and ATP5MC1 and ATP5ME and ATP5MG and ATP5PF) or (ATP5MG and ATP5MC2 and NSF and ATP5PD and ATP5PB and ATP5MF and ATP5PF and ATP5ME)) and ATP5PO and ATP5MGL and DMAC2L | -
NADH2_u10mi: NADH2 u10mi | 6 H+ [mitochondrion] + NADH [mitochondrion] + Ubiquinone-10 [mitochondrion] <-> NAD+ [mitochondrion] + Ubiquinol-10 [mitochondrion] + 4 H+ [mitochondrial intermembrane space] | several | - | (NDUFB9 and NDUFS2 and NDUFS1 and NDUFA6 and NDUFA12 and NDUFB3 and NDUFB4 and NDUFS6 and NDUFC2 and NDUFA3 and NDUFA1 and NDUFS7 and NDUFS8 and NDUFB6 and NDUFC1 and NDUFA10 and NDUFS5 and NDUFB10 and MT-ND3 and TUSC3 and NDUFS3 and MT-ND6 and MT-ND4L and NDUFB1 and NDUFA7 and NDUFV1 and NDUFA5 and MT-ND4 and COXFA4 and NDUFA13 and NDUFB8 and NDUFA9 and NDUFA11 and NDUFB5 and NDUFS4 and NDUFB7 and MT-ND2 and NDUFA2 and NDUFA8 and NDUFB2 and MT-ND1 and NDUFV3 and NDUFAB1 and NDUFV2 and MT-ND5) or (NDUFB9 and NDUFS2 and NDUFS1 and NDUFA12 and NDUFA6 and NDUFB3 and NDUFB4 and NDUFS6 and NDUFA3 and NDUFC2 and NDUFA1 and NDUFS7 and NDUFS8 and TUSC3 and NDUFC1 and NDUFV3 and NDUFA10 and NDUFS5 and NDUFB10 and MT-ND3 and NDUFS3 and MT-ND6 and NDUFB6 and MT-ND4L and NDUFB1 and NDUFA7 and NDUFA5 and NDUFV1 and MT-ND4 and COXFA4 and NDUFA13 and NDUFB8 and NDUFA9 and NDUFA11 and NDUFB5 and NDUFS4 and MT-ND2 and NDUFB7 and NDUFA2 and NDUFA8 and NDUFB2 and NDUFAB1 and MT-ND1 and MT-ND5 and NDUFV2) or (NDUFB9 and NDUFS2 and NDUFS1 and NDUFA12 and NDUFA6 and NDUFB3 and NDUFB4 and NDUFS6 and NDUFC2 and NDUFA3 and NDUFS7 and NDUFA1 and NDUFS8 and TUSC3 and NDUFB6 and NDUFC1 and NDUFA10 and NDUFS5 and NDUFB10 and MT-ND3 and NDUFS3 and MT-ND6 and MT-ND4L and NDUFB1 and NDUFA7 and NDUFA5 and NDUFV1 and MT-ND4 and COXFA4 and NDUFA13 and NDUFB8 and NDUFA9 and NDUFB5 and NDUFA11 and NDUFS4 and MT-ND2 and NDUFB7 and NDUFA2 and NDUFA8 and NDUFB2 and NDUFV3 and NDUFAB1 and MT-ND1 and MT-ND5 and NDUFV2) or (NDUFB9 and NDUFS2 and NDUFS1 and NDUFA6 and NDUFA12 and NDUFB3 and NDUFB4 and NDUFS6 and NDUFC2 and NDUFA3 and NDUFS7 and NDUFA1 and NDUFS8 and NDUFC1 and NDUFA10 and NDUFS5 and MT-ND3 and NDUFB10 and NDUFS3 and TUSC3 and MT-ND6 and NDUFB6 and MT-ND4L and NDUFB1 and NDUFA7 and NDUFV1 and NDUFA5 and MT-ND4 and COXFA4 and NDUFA13 and NDUFB8 and NDUFA9 and NDUFB5 and NDUFA11 and NDUFS4 and NDUFB7 and MT-ND2 and NDUFA2 and NDUFA8 and NDUFB2 and NDUFAB1 and MT-ND1 and NDUFV3 and NDUFV2 and MT-ND5) or (NDUFB9 and NDUFS2 and NDUFS1 and NDUFA12 and NDUFA6 and NDUFB3 and NDUFB4 and NDUFS6 and NDUFA3 and NDUFC2 and NDUFA1 and NDUFS7 and NDUFS8 and NDUFC1 and NDUFV3 and NDUFA10 and NDUFS5 and NDUFB10 and MT-ND3 and NDUFS3 and TUSC3 and MT-ND6 and MT-ND4L and NDUFB6 and NDUFB1 and NDUFA7 and NDUFV1 and NDUFA5 and MT-ND4 and COXFA4 and NDUFA13 and NDUFB8 and NDUFA9 and NDUFA11 and NDUFB5 and NDUFS4 and NDUFB7 and MT-ND2 and NDUFA2 and NDUFA8 and NDUFB2 and NDUFAB1 and MT-ND1 and MT-ND5 and NDUFV2) or (NDUFB9 and NDUFS2 and NDUFS1 and NDUFA12 and NDUFA6 and NDUFB3 and NDUFB4 and NDUFS6 and NDUFA3 and NDUFC2 and NDUFS7 and NDUFA1 and NDUFS8 and NDUFB6 and NDUFC1 and NDUFV3 and NDUFA10 and NDUFS5 and MT-ND3 and NDUFB10 and NDUFS3 and TUSC3 and MT-ND6 and MT-ND4L and NDUFB1 and NDUFA7 and NDUFV1 and NDUFA5 and MT-ND4 and COXFA4 and NDUFA13 and NDUFB8 and NDUFA9 and NDUFA11 and NDUFB5 and NDUFS4 and NDUFB7 and MT-ND2 and NDUFA2 and NDUFA8 and NDUFB2 and MT-ND1 and NDUFAB1 and NDUFV2 and MT-ND5) or (NDUFB9 and NDUFS2 and NDUFS1 and NDUFA6 and NDUFA12 and NDUFB3 and NDUFB4 and NDUFS6 and NDUFC2 and NDUFA3 and NDUFA1 and NDUFS7 and NDUFS8 and TUSC3 and NDUFC1 and NDUFA10 and NDUFS5 and MT-ND3 and NDUFB10 and NDUFS3 and MT-ND6 and NDUFB6 and MT-ND4L and NDUFB1 and NDUFA7 and NDUFV1 and NDUFA5 and MT-ND4 and COXFA4 and NDUFA13 and NDUFB8 and NDUFA9 and NDUFB5 and NDUFA11 and NDUFS4 and NDUFB7 and MT-ND2 and NDUFA2 and NDUFA8 and NDUFB2 and MT-ND1 and NDUFV3 and NDUFAB1 and MT-ND5 and NDUFV2) or (NDUFB9 and NDUFS2 and NDUFS1 and NDUFA6 and NDUFA12 and NDUFB3 and NDUFB4 and NDUFS6 and NDUFC2 and NDUFA3 and NDUFS7 and NDUFA1 and NDUFS8 and TUSC3 and NDUFB6 and NDUFC1 and NDUFV3 and NDUFA10 and NDUFS5 and MT-ND3 and NDUFB10 and NDUFS3 and MT-ND6 and MT-ND4L and NDUFB1 and NDUFA7 and NDUFA5 and NDUFV1 and MT-ND4 and COXFA4 and NDUFA13 and NDUFB8 and NDUFA9 and NDUFB5 and NDUFA11 and NDUFS4 and NDUFB7 and MT-ND2 and NDUFA2 and NDUFA8 and NDUFB2 and NDUFAB1 and MT-ND1 and MT-ND5 and NDUFV2 and NDUFB11) | -
CYOR_u10mi: CYOR u10mi | 2 H+ [mitochondrion] + 2 Ferricytochrome c [mitochondrion] + Ubiquinol-10 [mitochondrion] <-> Ubiquinone-10 [mitochondrion] + 2 Ferrocytochrome C [mitochondrion] + 4 H+ [mitochondrial intermembrane space] | several | - | (UQCRC1 and UQCRH and MT-CYB and UQCR10 and UQCR11 and UQCRC2 and UQCRFS1 and CYC1 and UQCRQ and UQCRB) or (UQCRC1 and UQCRH and MT-CYB and UQCR10 and UQCR11 and UQCRC2 and CYC1 and UQCRFS1 and UQCRQ and UQCRB) | -
CYOOm3i | O2 [mitochondrion] + 7.92 H+ [mitochondrion] + 4 Ferrocytochrome C [mitochondrion] <-> 1.96 H2O [mitochondrion] + 4 Ferricytochrome c [mitochondrion] + 0.02 Superoxide anion [mitochondrion] + 4 H+ [mitochondrial intermembrane space] | several | - | COX8A and COX7A2 and COX5B and COX4I1 and COX8C and COX7A2L and COX7C and MT-CO1 and COX7B and COX6A2 and COX6C and MT-CO2 and COX5A and COX6B2 and MT-CO3 and COX7B2 and COX7A1 and COX6B1 and COX4I2 and COX6A1 | -